Glyoxylate and dicarboxylate metabolism in Saccharomyces cerevisiae S288C
Subsystem of Model Exported from COBRA Toolbox (hongzhonglu/yeast_GEM_multi_omics_analysis), a genome-scale metabolic model of Saccharomyces cerevisiae S288C. It holds 6 reactions and 2 genes.

- 2 hydrogen peroxide → 2 H2O + oxygen in the cytoplasm. catalase, encoded by CTT1. KEGG ID curated (PR #220)
- ATP + CoA + Oxalate ⇌ AMP + diphosphate + Oxalyl-CoA in the cytoplasm. oxalate:CoA ligase (AMP-forming), encoded by PCS60. added after new annotation (PR #142)
- H2O + 2-phosphoglycolate → phosphate + glycolate in the cytoplasm. 2-phosphoglycolate phosphohydrolase, no gene assigned.
- 3-oxalomalate(3-) ⇌ glyoxylate + oxaloacetate in the cytoplasm. 3-oxalomalate glyoxylate-lyase (oxaloacetate-forming), no gene assigned.
- CoA + H+ + 2-hydroxyglutarate ⇌ glyoxylate + H2O + propionyl-CoA in the cytoplasm. seed:rxn00681, no gene assigned. metabolites observed in metabolomics data (PR #156) | model.S(400,3932) curated (PR #222) | model.S(601,3932) curated (PR #222) | model.S(610,3932) curated (PR #222)
- glyoxylate + H2O + propionyl-CoA → CoA + H+ + (2R,3S)-3-methylmalate in the cytoplasm. malate/beta-methylmalate synthase, no gene assigned. metabolites observed in metabolomics data (PR #156)